GCF_001457615_Pseud (hariszaf/metabolic_toy_model): Fatty acid synthesis
Organism: an organism or community that the file does not name
4 reactions and 5 genes.
The model file names no subsystems; reactions are grouped by the subsystem or pathway that their identifiers have in BiGG, VMH, KEGG or MetaCyc, so a group may be only a fragment of its pathway.

1. Fatty acid biosynthesis (n-C14:1) (FASC141ACP)
   Dodecanoyl-ACP (n-C12:0ACP) + 2 H+ + Malonyl-[acyl-carrier protein] + NADPH → Acyl carrier protein + CO2 + H2O + NADP+ + Cis-tetradec-7-enoyl-[acyl-carrier protein] (n-C14:1)  (cytosol)
   Genes: NZ_LN831024_1_4602

2. B-ketoacyl synthetase (octadecanoate) (KAS13), EC 2.3.1.41
   Acetyl-CoA + 23 H+ + 8 Malonyl CoA + 16 NADPH → 8 CO2 + 9 CoA + 7 H2O + 16 NADP+ + Octadecanoate (n-C18:0)  (cytosol)
   Genes: (NZ_LN831024_1_1631 and NZ_LN831024_1_3223 and NZ_LN831024_1_5427) or (NZ_LN831024_1_3223 and NZ_LN831024_1_4011 and NZ_LN831024_1_5427)

3. B-ketoacyl synthetase (n-C18:1) (KAS17)
   Acetyl-CoA + 22 H+ + 8 Malonyl CoA + 15 NADPH → 8 CO2 + 9 CoA + 7 H2O + 15 NADP+ + Octadecenoate (n-C18:1)  (cytosol)
   Genes: (NZ_LN831024_1_1631 and NZ_LN831024_1_3223 and NZ_LN831024_1_5427) or (NZ_LN831024_1_3223 and NZ_LN831024_1_4011 and NZ_LN831024_1_5427)

4. B-ketoacyl synthetase (n-C16:1) (KAS7)
   Acetyl-CoA + 19 H+ + 7 Malonyl CoA + 13 NADPH → 7 CO2 + 8 CoA + 6 H2O + Hexadecenoate (n-C16:1) + 13 NADP+  (cytosol)
   Genes: (NZ_LN831024_1_1631 and NZ_LN831024_1_3223 and NZ_LN831024_1_5427) or (NZ_LN831024_1_3223 and NZ_LN831024_1_4011 and NZ_LN831024_1_5427)